Cardiolipin Biosynthesis CL(a-13:0/i-17:0/18:2(9Z,11Z)/a-13:0)[rac] (PW605712)

Organism: Bos taurus
Category: Metabolic
Propagated by homology from PW468905

Summary:
Cardiolipin (CL) is an important component of the inner mitochondrial membrane where it constitutes about 20% of the total lipid composition. It is essential for the optimal function of numerous enzymes that are involved in mitochondrial energy metabolism (Wikipedia). Cardiolipin biosynthesis occurs mainly in the mitochondria, but there also exists an alternative synthesis route for CDP-diacylglycerol that takes place in the endoplasmic reticulum. This second route may supplement this pathway. All membrane-localized enzymes are coloured dark green in the image. First, dihydroxyacetone phosphate (or glycerone phosphate) from glycolysis is used by the cytosolic enzyme glycerol-3-phosphate dehydrogenase [NAD(+)] to synthesize sn-glycerol 3-phosphate. Second, the mitochondrial outer membrane enzyme glycerol-3-phosphate acyltransferase esterifies an acyl-group to the sn-1 position of sn-glycerol 3-phosphate to form 1-acyl-sn-glycerol 3-phosphate (lysophosphatidic acid or LPA). Third, the enzyme 1-acyl-sn-glycerol-3-phosphate acyltransferase converts LPA into phosphatidic acid (PA or 1,2-diacyl-sn-glycerol 3-phosphate) by esterifying an acyl-group to the sn-2 position of the glycerol backbone. PA is then transferred to the inner mitochondrial membrane to continue cardiolipin synthesis. Fourth, magnesium-dependent phosphatidate cytidylyltransferase catalyzes the conversion of PA into CDP-diacylglycerol. Fifth, CDP-diacylglycerol--glycerol-3-phosphate 3-phosphatidyltransferase synthesizes phosphatidylglycerophosphate (PGP). Sixth, phosphatidylglycerophosphatase and protein-tyrosine phosphatase dephosphorylates PGP to form phosphatidylglycerol (PG). Last, cardiolipin synthase catalyzes the synthesis of cardiolipin by transferring a phosphatidyl group from a second CDP-diacylglycerol to PG. It requires a divalent metal cation cofactor.

Reactions among these elements:
1. Dihydroxyacetone phosphate + NADH => Glycerol 3-phosphate + NAD; catalysed by Glycerol-3-phosphate dehydrogenase [NAD(+)], cytoplasmic (GPD1)
2. Anteisotridecanoyl-CoA + Glycerol 3-phosphate => Coenzyme A + LysoPA(a-13:0/0:0); catalysed by Glycerol-3-phosphate acyltransferase
3. LysoPA(a-13:0/0:0) + Isoheptadecanoyl-CoA => PA(a-13:0/i-17:0) + Coenzyme A; catalysed by 1-Acyl-sn-glycerol-3-phosphate acyltransferase epsilon
4. Cytidine triphosphate + PA(a-13:0/i-17:0) => Pyrophosphate + CDP-DG(a-13:0/i-17:0); catalysed by Phosphatidate cytidylyltransferase 2
5. CDP-DG(a-13:0/i-17:0) + Glycerol 3-phosphate => PGP(a-13:0/i-17:0) + Cytidine monophosphate; catalysed by CDP-diacylglycerol--glycerol-3-phosphate 3-phosphatidyltransferase, mitochondrial

Proteins:
Glycerol-3-phosphate dehydrogenase [NAD(+)], cytoplasmic (GPD1, Q5EA88); Glycerol-3-phosphate dehydrogenase [NAD(+)], cytoplasmic (GPD1, Q2HJE6); Phosphatidate cytidylyltransferase 2 (CDS2, A0JNC1); CDP-diacylglycerol--glycerol-3-phosphate 3-phosphatidyltransferase, mitochondrial (PGS1, Q2KJ28); Glycerol-3-phosphate acyltransferase; 1-Acyl-sn-glycerol-3-phosphate acyltransferase epsilon; Phosphatidylglycerophosphatase and protein-tyrosine phosphatase 1; Cardiolipin synthase

Genes in the diagram:
GPAM, AGPAT4, PTPMT1, CRLS1

Metabolites:
Anteisotridecanoyl-CoA; CDP-DG(18:2(9Z,11Z)/a-13:0); CDP-DG(a-13:0/i-17:0); Coenzyme A; Cytidine monophosphate; Cytidine triphosphate; Dihydroxyacetone phosphate; Glycerol 3-phosphate; Hydrogen Ion; Isoheptadecanoyl-CoA; LysoPA(a-13:0/0:0); NAD; NADH; PA(a-13:0/i-17:0); PG(16:0/16:0); PGP(a-13:0/i-17:0); Phosphate; Pyrophosphate; Water